A KEGG organism pathway
Organism: Delftia tsuruhatensis (Prokaryotes > Bacteria > Betaproteobacteria > Delftia) (part 7 of 9)
The steps and any description are KEGG's general ones. This genome's genes are matched to them by orthology.

Further reactions
  Pyruvate <=> Acetyl-CoA. Pyruvate + CoA + NAD+ <=> Acetyl-CoA + CO2 + NADH + H+ (R00209, EC 1.2.1.104). Catalysed by pyruvate dehydrogenase E1 component: BI380_05895, BI380_11780; dihydrolipoyl dehydrogenase: BI380_03460, BI380_05885, BI380_06100; pyruvate dehydrogenase E2 component (dihydrolipoyllysine-residue acetyltransferase): BI380_05890.
  Pyruvate <=> (R)-Lactate. (R)-Lactate + NAD+ <=> Pyruvate + NADH + H+ (R00704, EC 1.1.1.28). Catalysed by D-lactate dehydrogenase (quinone): BI380_02430.
  Pyruvate <=> L-Cysteine. L-Cysteine + H2O <=> Hydrogen sulfide + Pyruvate + Ammonia (R00782, EC 4.4.1.13). Catalysed by cysteine-S-conjugate beta-lyase: BI380_06190, BI380_23140, BI380_26180.
  L-Cystine <=> Thiocysteine. L-Cystine + H2O <=> Pyruvate + Ammonia + Thiocysteine (R02408, EC 4.4.1.13). Catalysed by cysteine-S-conjugate beta-lyase: BI380_06190, BI380_23140, BI380_26180.
  L-Cysteate <=> 3-Sulfopyruvate. L-Cysteate + 2-Oxoglutarate <=> 3-Sulfopyruvate + L-Glutamate (R02433, EC 2.6.1.1). Catalysed by aspartate aminotransferase: BI380_26205.
  D-Alanine <=> D-Alanyl-D-alanine. ATP + 2 D-Alanine <=> ADP + Orthophosphate + D-Alanyl-D-alanine (R01150, EC 6.3.2.4). Catalysed by D-alanine-D-alanine ligase: BI380_17070.
  D-Alanine <=> O-D-Alanyl-poly(ribitol phosphate). ATP + D-Alanine + Poly(ribitol phosphate) <=> AMP + Diphosphate + O-D-Alanyl-poly(ribitol phosphate) (R02718, EC 6.1.1.13). Catalysed by D-alanine--poly(phosphoribitol) ligase subunit 1: BI380_08600; D-alanine--poly(phosphoribitol) ligase subunit 2: BI380_08595.
  Pyruvate <=> Mercaptopyruvate. Mercaptopyruvate + Thioredoxin <=> Hydrogen sulfide + Pyruvate + Thioredoxin disulfide (R03105, EC 2.8.1.2). Catalysed by thiosulfate/3-mercaptopyruvate sulfurtransferase: BI380_11465, BI380_13045, BI380_29525.
  L-Cysteine <=> D-Cysteine (R00903, EC 5.1.1.10). Catalysed by amino-acid racemase: BI380_01150.
  3-Sulfinylpyruvate <=> 3-Sulfino-L-alanine. 3-Sulfino-L-alanine + 2-Oxoglutarate <=> 3-Sulfinylpyruvate + L-Glutamate (R02619, EC 2.6.1.1). Catalysed by aspartate aminotransferase: BI380_26205.
  3-Sulfino-L-alanine <=> Sulfur dioxide. 3-Sulfino-L-alanine <=> L-Alanine + Sulfur dioxide (R00863, EC 4.1.1.12). Catalysed by aspartate 4-decarboxylase: BI380_05570.
  L-Cysteine + [Enzyme]-cysteine <=> [Enzyme]-S-sulfanylcysteine. [Enzyme]-cysteine + L-Cysteine <=> [Enzyme]-S-sulfanylcysteine + L-Alanine (R07460, EC 2.8.1.7). Catalysed by cysteine desulfurase: BI380_06010.
  Sulfoacetaldehyde <=> Acetyl phosphate. Sulfoacetaldehyde + Orthophosphate <=> Acetyl phosphate + Sulfite (R05651, EC 2.3.3.15). Catalysed by sulfoacetaldehyde acetyltransferase: BI380_15045.
  Taurine <=> Sulfoacetaldehyde. Taurine + H2O + 2 Ferricytochrome c <=> Sulfoacetaldehyde + Ammonia + 2 Ferrocytochrome c + 2 H+ (R01685, EC 1.4.2.-). Catalysed by taurine dehydrogenase small subunit: BI380_14870; taurine dehydrogenase large subunit: BI380_14875.
  Pyruvate <=> (R)-Lactate. (R)-Lactate + Quinone <=> Pyruvate + Hydroquinone (R11591, EC 1.1.5.12). Catalysed by D-lactate dehydrogenase (quinone): BI380_02430.
  Mercaptopyruvate <=> L-Cysteine. L-Cysteine + 2-Oxoglutarate <=> Mercaptopyruvate + Glutamate (R00896, EC 2.6.1.1). Catalysed by aspartate aminotransferase: BI380_26205.
  Phosphoenolpyruvate <=> Pyruvate. Nucleoside triphosphate + Pyruvate <=> NDP + Phosphoenolpyruvate (R02320, EC 2.7.1.40). Catalysed by pyruvate kinase: BI380_20045.
  Oxaloacetate <=> L-Aspartate. L-Aspartate + H2O + Oxygen <=> Oxaloacetate + Ammonia + Hydrogen peroxide (R00357, EC 1.4.3.16). Catalysed by L-aspartate oxidase: BI380_13780.
  2-Oxoglutarate <=> Succinyl-CoA. 2-Oxoglutarate + CoA + NAD+ <=> Succinyl-CoA + CO2 + NADH + H+ (R08549, EC 1.2.1.105). Catalysed by 2-oxoglutarate dehydrogenase E1 component: BI380_03450; dihydrolipoyl dehydrogenase: BI380_03460, BI380_05885, BI380_06100; 2-oxoglutarate dehydrogenase E2 component (dihydrolipoamide succinyltransferase): BI380_03455.
  D-Glutamate <=> D-Glutamine. D-Glutamine + H2O <=> D-Glutamate + Ammonia (R01579, EC 3.5.1.38). Catalysed by glutamin-(asparagin-)ase: BI380_24470.
  L-Glutamine <=> D-Glutamine (R00579, EC 5.1.1.10). Catalysed by amino-acid racemase: BI380_01150.
  (3S)-Citramalyl-CoA <=> (S)-2-Methylmalate. Succinyl-CoA + (S)-2-Methylmalate <=> Succinate + (3S)-Citramalyl-CoA (R03154, EC 2.8.3.22). Catalysed by itaconate CoA-transferase: BI380_21815, BI380_22750.
  Succinate semialdehyde <=> 2,4-Dihydroxyhept-2-enedioate. Succinate semialdehyde + Pyruvate <=> 2,4-Dihydroxyhept-2-enedioate (R01647, EC 4.1.2.52). Catalysed by 4-hydroxy-2-oxoheptanedioate aldolase: BI380_05550, BI380_12480, BI380_22240, BI380_23345.
  4-Hydroxybutanoic acid <=> Succinate semialdehyde. 4-Hydroxybutanoic acid + NAD+ <=> Succinate semialdehyde + NADH + H+ (R01644, EC 1.1.1.61). Catalysed by 4-hydroxybutyrate dehydrogenase: BI380_02590.
  2-Methylpropanoyl-CoA <=> 2-Methylprop-2-enoyl-CoA. 2-Methylpropanoyl-CoA + Acceptor <=> 2-Methylprop-2-enoyl-CoA + Reduced acceptor (R02661, EC 1.3.8.1, 1.3.8.7). Catalysed by butyryl-CoA dehydrogenase: BI380_25015; acyl-CoA dehydrogenase: BI380_01280, BI380_02110, BI380_04560, BI380_08610, BI380_13570, BI380_22175, BI380_22745.
  2-Methylprop-2-enoyl-CoA <=> (S)-3-Hydroxyisobutyryl-CoA. 2-Methylprop-2-enoyl-CoA + H2O <=> (S)-3-Hydroxyisobutyryl-CoA (R04224, EC 4.2.1.17). Catalysed by enoyl-CoA hydratase: BI380_16785.
  (S)-3-Hydroxyisobutyrate <=> (S)-Methylmalonate semialdehyde. (S)-3-Hydroxyisobutyrate + NAD+ <=> (S)-Methylmalonate semialdehyde + NADH + H+ (R05066, EC 1.1.1.31). Catalysed by 3-hydroxyisobutyrate dehydrogenase: BI380_01465, BI380_04600, BI380_11430, BI380_19370, BI380_19960.
  (S)-Methylmalonate semialdehyde <=> Propanoyl-CoA. (S)-Methylmalonate semialdehyde + CoA + NAD+ <=> Propanoyl-CoA + CO2 + NADH + H+ (R00935, EC 1.2.1.27). Catalysed by malonate-semialdehyde dehydrogenase (acetylating) / methylmalonate-semialdehyde dehydrogenase: BI380_04625, BI380_19795.
  (S)-Methylmalonate semialdehyde <=> Methylmalonate. (S)-Methylmalonate semialdehyde + NAD+ + H2O <=> Methylmalonate + NADH + H+ (R03869, EC 1.2.1.3). Catalysed by aldehyde dehydrogenase (NAD+): BI380_23560, BI380_30470, BI380_31260.
  (S)-Methylmalonate semialdehyde <=> L-3-Aminoisobutanoate. L-Alanine + (S)-Methylmalonate semialdehyde <=> Pyruvate + L-3-Aminoisobutanoate (R04187, EC 2.6.1.18). Catalysed by beta-alanine--pyruvate transaminase: BI380_21605.
  (S)-Methylmalonate semialdehyde <=> L-3-Aminoisobutanoate. L-3-Aminoisobutanoate + 2-Oxoglutarate <=> (S)-Methylmalonate semialdehyde + L-Glutamate (R04188, EC 2.6.1.22). Catalysed by 4-aminobutyrate aminotransferase / (S)-3-amino-2-methylpropionate transaminase / 5-aminovalerate transaminase: BI380_22420.
  (9Z,12Z,15Z)-Octadecatrienoic acid <=> Phosphatidylcholine. Phosphatidylcholine + H2O <=> 1-Acyl-sn-glycero-3-phosphocholine + (9Z,12Z,15Z)-Octadecatrienoic acid (R07859, EC 3.1.1.4). Catalysed by phospholipase A1/A2: BI380_24410.
  (9Z,12Z,15Z)-Octadecatrienoic acid <=> Phosphatidylcholine. Phosphatidylcholine + H2O <=> 2-Acyl-sn-glycero-3-phosphocholine + (9Z,12Z,15Z)-Octadecatrienoic acid (R07860, EC 3.1.1.32). Catalysed by phospholipase A1/A2: BI380_24410; cGAMP-activated phospholipase: BI380_06535.
  D-Phenylalanine <=> Phenylpyruvate. D-Phenylalanine + H2O + Quinone <=> Phenylpyruvate + Ammonia + Hydroquinone (R01374, EC 1.4.5.1). Catalysed by D-amino-acid dehydrogenase: BI380_01580, BI380_22075, BI380_24290, BI380_30920.
  Phenylpyruvate <=> 2-Hydroxyphenylacetate. Phenylpyruvate + Oxygen <=> 2-Hydroxyphenylacetate + CO2 (R01372, EC 1.13.11.27). Catalysed by 4-hydroxyphenylpyruvate dioxygenase: BI380_01405, BI380_31945.
  2-Phenylacetamide <=> Phenylacetic acid. 2-Phenylacetamide + H2O <=> Phenylacetic acid + Ammonia (R02540, EC 3.5.1.4). Catalysed by amidase: amiE (BI380_04405), BI380_09560, BI380_28645.
  Phenylacetic acid <=> Phenylacetaldehyde. Phenylacetaldehyde + NAD+ + H2O <=> Phenylacetic acid + NADH + H+ (R02536, EC 1.2.1.39). Catalysed by phenylacetaldehyde dehydrogenase: BI380_02435.
  2,5-Dihydroxybenzoate <=> Maleylpyruvate. 2,5-Dihydroxybenzoate + Oxygen <=> Maleylpyruvate (R02656, EC 1.13.11.4). Catalysed by gentisate 1,2-dioxygenase: BI380_04660.
  Maleylpyruvate <=> 3-Fumarylpyruvate (R03868, EC 5.2.1.4). Catalysed by maleylpyruvate isomerase: BI380_04650.
  3-Fumarylpyruvate <=> Fumarate + Pyruvate. 3-Fumarylpyruvate + H2O <=> Fumarate + Pyruvate (R01085, EC 3.7.1.20). Catalysed by fumarylpyruvate hydrolase: BI380_04225, BI380_04655.
  L-Phenylalanine <=> L-Tyrosine. Tetrahydrobiopterin + L-Phenylalanine + Oxygen <=> Dihydrobiopterin + L-Tyrosine + H2O (R01795, EC 1.14.16.1). Catalysed by phenylalanine-4-hydroxylase: BI380_18300.
  L-Tyrosine + 3,4-Dihydroxy-L-phenylalanine <=> Dopaquinone. 3,4-Dihydroxy-L-phenylalanine + L-Tyrosine + Oxygen <=> Dopaquinone + 3,4-Dihydroxy-L-phenylalanine + H2O (R02078, EC 1.14.18.1). Catalysed by tyrosinase: BI380_16345.
  (S)-4-Hydroxymandelate <=> 4-Hydroxyphenylglyoxylate. (S)-4-Hydroxymandelate + Oxygen <=> 4-Hydroxyphenylglyoxylate + Hydrogen peroxide (R06633, EC 1.1.3.46). Catalysed by 4-hydroxymandelate oxidase: BI380_00615.
  4-Hydroxyphenylacetaldehyde <=> 4-Hydroxyphenylacetate. 4-Hydroxyphenylacetaldehyde + NAD+ + H2O <=> 4-Hydroxyphenylacetate + NADH + H+ (R02695, EC 1.2.1.39). Catalysed by phenylacetaldehyde dehydrogenase: BI380_02435.
  4-Hydroxyphenylacetate <=> 3,4-Dihydroxyphenylacetate. 4-Hydroxyphenylacetate + Oxygen + NADH + H+ <=> 3,4-Dihydroxyphenylacetate + NAD+ + H2O (R02698, EC 1.14.14.9). Catalysed by 4-hydroxyphenylacetate 3-monooxygenase: BI380_08205.
  Feruloyl-CoA <=> 4-Hydroxy-3-methoxyphenyl-beta-hydroxypropanoyl-CoA. Feruloyl-CoA + H2O <=> 4-Hydroxy-3-methoxyphenyl-beta-hydroxypropanoyl-CoA (R05772, EC 4.1.2.61). Catalysed by feruloyl-CoA hydratase/lyase: BI380_09895.
  4-Hydroxy-3-methoxyphenyl-beta-hydroxypropanoyl-CoA <=> 4-Hydroxy-3-methoxy-benzaldehyde. 4-Hydroxy-3-methoxyphenyl-beta-hydroxypropanoyl-CoA <=> 4-Hydroxy-3-methoxy-benzaldehyde + Acetyl-CoA (R05773, EC 4.1.2.61). Catalysed by feruloyl-CoA hydratase/lyase: BI380_09895.
  Ferulate <=> Feruloyl-CoA. Ferulate + CoA + ATP <=> Feruloyl-CoA + Products of ATP breakdown (R05744, EC 6.2.1.34). Catalysed by trans-feruloyl-CoA synthase: BI380_22335.
  Itaconate <=> Itaconyl-CoA. ATP + Itaconate + CoA <=> ADP + Orthophosphate + Itaconyl-CoA (R02404, EC 6.2.1.5). Catalysed by succinyl-CoA synthetase alpha subunit: BI380_20330; succinyl-CoA synthetase beta subunit: BI380_20325.
  Itaconate <=> Itaconyl-CoA. Succinyl-CoA + Itaconate <=> Succinate + Itaconyl-CoA (R02407, EC 2.8.3.-). Catalysed by itaconate CoA-transferase: BI380_21815, BI380_22750.
  Glycerone phosphate <=> Methylglyoxal. Glycerone phosphate <=> Methylglyoxal + Orthophosphate (R01016, EC 4.2.3.3). Catalysed by methylglyoxal synthase: BI380_29560.
  2-Deoxy-5-keto-D-gluconic acid 6-phosphate <=> 2-Deoxy-5-keto-D-gluconic acid. 2-Deoxy-5-keto-D-gluconic acid + ATP <=> 2-Deoxy-5-keto-D-gluconic acid 6-phosphate + ADP (R05661, EC 2.7.1.92). Catalysed by 5-dehydro-2-deoxygluconokinase: BI380_19770.
  D-Fructose 6-phosphate <=> D-Fructose 1,6-bisphosphate. Diphosphate + D-Fructose 6-phosphate <=> Orthophosphate + D-Fructose 1,6-bisphosphate (R00764, EC 2.7.1.90). Catalysed by ATP-dependent phosphofructokinase / diphosphate-dependent phosphofructokinase: BI380_28990.
  GTP <=> Guanosine 3'-diphosphate 5'-triphosphate. ATP + GTP <=> AMP + Guanosine 3'-diphosphate 5'-triphosphate (R00429, EC 2.7.6.5). Catalysed by GTP pyrophosphokinase: BI380_09360; GTP diphosphokinase / guanosine-3',5'-bis(diphosphate) 3'-diphosphatase: BI380_14830.
  Guanosine 3'-diphosphate 5'-triphosphate <=> Guanosine 3',5'-bis(diphosphate). Guanosine 3'-diphosphate 5'-triphosphate + H2O <=> Guanosine 3',5'-bis(diphosphate) + Orthophosphate (R03409, EC 3.6.1.11, 3.6.1.40). Catalysed by exopolyphosphatase / guanosine-5'-triphosphate,3'-diphosphate pyrophosphatase: BI380_31060, BI380_31070.
  Guanosine 3',5'-bis(diphosphate) <=> GDP. Guanosine 3',5'-bis(diphosphate) + H2O <=> GDP + Diphosphate (R00336, EC 3.1.7.2). Catalysed by GTP diphosphokinase / guanosine-3',5'-bis(diphosphate) 3'-diphosphatase: BI380_14830.
  GDP <=> GTP. GTP + Pyruvate <=> GDP + Phosphoenolpyruvate (R00430, EC 2.7.1.40). Catalysed by pyruvate kinase: BI380_20045.
  GTP <=> 3',5'-Cyclic GMP. GTP <=> 3',5'-Cyclic GMP + Diphosphate (R00434, EC 4.6.1.1). Catalysed by adenylate cyclase: BI380_26360, BI380_30035.
  3',5'-Cyclic GMP <=> GMP. 3',5'-Cyclic GMP + H2O <=> GMP (R01234, EC 3.1.4.17). Catalysed by 3',5'-cyclic-nucleotide phosphodiesterase: BI380_11885.
  Xanthosine 5'-phosphate <=> Xanthosine. Xanthosine 5'-phosphate + H2O <=> Xanthosine + Orthophosphate (R02719, EC 3.1.3.5). Catalysed by 5'-nucleotidase: BI380_26530; 5'/3'-nucleotidase: BI380_30120; 5'-nucleotidase / UDP-sugar diphosphatase: BI380_26425.
  Xanthosine <=> Xanthine. Xanthosine + Orthophosphate <=> Xanthine + alpha-D-Ribose 1-phosphate (R02297, EC 2.4.2.1). Catalysed by purine/pyrimidine-nucleoside phosphorylase: BI380_32045.
  dGTP <=> dGMP. dGTP + H2O <=> dGMP + Diphosphate (R01855, EC 3.6.1.-). Catalysed by XTP/dITP diphosphohydrolase: BI380_14800.
  dGTP <=> Deoxyguanosine. dGTP + H2O <=> Deoxyguanosine + Triphosphate (R01856, EC 3.1.5.1). Catalysed by dGTPase: BI380_27250.
  Deoxyguanosine <=> dGMP. dGMP + H2O <=> Deoxyguanosine + Orthophosphate (R01968, EC 3.1.3.5). Catalysed by 5'-nucleotidase: BI380_26530; 5'/3'-nucleotidase: BI380_30120; 5'-nucleotidase / UDP-sugar diphosphatase: BI380_26425.
  Dihydrofolate <=> Folate. Dihydrofolate + NAD+ <=> Folate + NADH + H+ (R02235, EC 1.5.1.3). Catalysed by dihydrofolate reductase: BI380_30790.
  Folate <=> Tetrahydrofolate. Tetrahydrofolate + 2 NAD+ <=> Folate + 2 NADH + 2 H+ (R00937, EC 1.5.1.3). Catalysed by dihydrofolate reductase: BI380_30790.
  Tetrahydrofolate <=> 10-Formyltetrahydrofolate. 10-Formyltetrahydrofolate + H2O <=> Formate + Tetrahydrofolate (R00944, EC 3.5.1.10). Catalysed by formyltetrahydrofolate deformylase: BI380_19165.
  Folinic acid <=> 5,10-Methenyltetrahydrofolate. ATP + Folinic acid + H+ <=> ADP + Orthophosphate + 5,10-Methenyltetrahydrofolate (R02301, EC 6.3.3.2). Catalysed by 5-formyltetrahydrofolate cyclo-ligase: BI380_18340.
  Tetrahydrofolate <=> 10-Formyltetrahydrofolate. L-Methionyl-tRNA + 10-Formyltetrahydrofolate <=> Tetrahydrofolate + N-Formylmethionyl-tRNA (R03940, EC 2.1.2.9). Catalysed by methionyl-tRNA formyltransferase: BI380_20535.
  Tetrahydrofolate <=> 5,10-Methenyltetrahydrofolate. 5'-Phosphoribosylglycinamide + 5,10-Methenyltetrahydrofolate + H2O <=> 5'-Phosphoribosyl-N-formylglycinamide + Tetrahydrofolate (R04326, EC 2.1.2.2). Catalysed by phosphoribosylglycinamide formyltransferase 1: BI380_28315.
  Folate <=> Tetrahydrofolate. Tetrahydrofolate + 2 NADP+ <=> Folate + 2 NADPH + 2 H+ (R00940, EC 1.5.1.3). Catalysed by dihydrofolate reductase: BI380_30790.
  Dihydrofolate <=> Folate. Dihydrofolate + NADP+ <=> Folate + NADPH + H+ (R02236, EC 1.5.1.3). Catalysed by dihydrofolate reductase: BI380_30790.
  L-Methionine <=> Methanethiol. O-Acetyl-L-homoserine + Methanethiol <=> L-Methionine + Acetate (R00651, EC 2.5.1.49). Catalysed by O-acetylhomoserine (thiol)-lyase: BI380_26995, BI380_30845, BI380_31545.
  Thiosulfate <=> Sulfite. Thiosulfate + Cyanide ion <=> Sulfite + Thiocyanate (R01931, EC 2.8.1.1). Catalysed by thiosulfate/3-mercaptopyruvate sulfurtransferase: BI380_11465, BI380_13045, BI380_29525.
  P1,P4-Bis(5'-adenosyl)tetraphosphate <=> ADP. P1,P4-Bis(5'-adenosyl)tetraphosphate + H2O <=> 2 ADP (R00125, EC 3.6.1.41). Catalysed by bis(5'-nucleosyl)-tetraphosphatase (symmetrical): BI380_13455.
  AMP <=> Adenine. AMP + H2O <=> Adenine + D-Ribose 5-phosphate (R00182, EC 3.2.2.4). Catalysed by AMP nucleosidase: BI380_18595.
  AMP <=> Adenosine. ATP + Adenosine <=> ADP + AMP (R00185, EC 2.7.1.20). Catalysed by adenosine kinase: BI380_16950.
  Adenosine <=> Adenine. Adenosine + Orthophosphate <=> Adenine + alpha-D-Ribose 1-phosphate (R01561, EC 2.4.2.1). Catalysed by purine-nucleoside/S-methyl-5'-thioadenosine phosphorylase / adenosine deaminase: BI380_04235; purine/pyrimidine-nucleoside phosphorylase: BI380_32045.
  AMP <=> Adenine. AMP + Diphosphate <=> Adenine + 5-Phospho-alpha-D-ribose 1-diphosphate (R00190, EC 2.4.2.7). Catalysed by adenine phosphoribosyltransferase: BI380_21765.
  ATP <=> 3',5'-Cyclic AMP. ATP <=> 3',5'-Cyclic AMP + Diphosphate (R00089, EC 4.6.1.1). Catalysed by adenylate cyclase: BI380_26360, BI380_30035.
  3',5'-Cyclic AMP <=> AMP. 3',5'-Cyclic AMP + H2O <=> AMP (R00191, EC 3.1.4.17, 3.1.4.53). Catalysed by 3',5'-cyclic-AMP phosphodiesterase: BI380_01600; 3',5'-cyclic-nucleotide phosphodiesterase: BI380_11885.
  dATP <=> dADP. dATP + Pyruvate <=> dADP + Phosphoenolpyruvate (R01138, EC 2.7.1.40). Catalysed by pyruvate kinase: BI380_20045.
  dADP <=> dAMP. ATP + dAMP <=> ADP + dADP (R01547, EC 2.7.4.3). Catalysed by adenylate kinase: BI380_04095.
  dAMP <=> Deoxyadenosine. dAMP + H2O <=> Deoxyadenosine + Orthophosphate (R02088, EC 3.1.3.5). Catalysed by 5'-nucleotidase: BI380_26530; 5'/3'-nucleotidase: BI380_30120; 5'-nucleotidase / UDP-sugar diphosphatase: BI380_26425.
  Sulfite <=> Sulfate. Sulfite + Oxygen + H2O <=> Sulfate + Hydrogen peroxide (R00533, EC 1.8.3.1). Catalysed by sulfite oxidase: BI380_22010.
  Methanesulfonic acid <=> Sulfite. Methanesulfonic acid + Reduced FMN + Oxygen <=> FMN + Sulfite + H2O + Formaldehyde (R10206, EC 1.14.14.34, 1.14.14.5). Catalysed by FMN reductase: BI380_11515, BI380_15790; alkanesulfonate monooxygenase: BI380_00525, BI380_15805.
  Cob(I)yrinate a,c diamide <=> Adenosyl cobyrinate a,c diamide. Cob(I)yrinate a,c diamide + ATP <=> Adenosyl cobyrinate a,c diamide + Triphosphate (R05220, EC 2.5.1.17). Catalysed by cob(I)alamin adenosyltransferase: BI380_22065; cob(I)alamin adenosyltransferase: BI380_09685.
  1-(5'-Phosphoribosyl)-5-amino-4-imidazolecarboxamide <=> 5-Amino-4-imidazolecarboxyamide. 1-(5'-Phosphoribosyl)-5-amino-4-imidazolecarboxamide + Diphosphate <=> 5-Amino-4-imidazolecarboxyamide + 5-Phospho-alpha-D-ribose 1-diphosphate (R04378, EC 2.4.2.7). Catalysed by adenine phosphoribosyltransferase: BI380_21765.
  Hypoxanthine <=> Adenine. Adenine + H2O <=> Hypoxanthine + Ammonia (R01244, EC 3.5.4.2). Catalysed by adenine deaminase: BI380_13805.
  IMP <=> GMP. IMP + Ammonia + NADP+ <=> GMP + NADPH + H+ (R01134, EC 1.7.1.7). Catalysed by GMP reductase: BI380_28535.
  Dimethylallyl diphosphate <=> tRNA containing 6-isopentenyladenosine. Dimethylallyl diphosphate + tRNA adenine <=> Diphosphate + tRNA containing 6-isopentenyladenosine (R01122, EC 2.5.1.75). Catalysed by tRNA dimethylallyltransferase: BI380_29515.
  3-Methyl-2-oxobutanoic acid <=> L-Valine. L-Valine + Pyruvate <=> 3-Methyl-2-oxobutanoic acid + L-Alanine (R01215, EC 2.6.1.66). Catalysed by alanine-synthesizing transaminase: BI380_29170.
  D-Fructose <=> D-Fructose 6-phosphate. ATP + D-Fructose <=> ADP + D-Fructose 6-phosphate (R00760, EC 2.7.1.4). Catalysed by fructokinase: BI380_27155.
  D-Fructose 1-phosphate <=> Glycerone phosphate. D-Fructose 1-phosphate <=> Glycerone phosphate + D-Glyceraldehyde (R02568, EC 4.1.2.13). Catalysed by fructose-bisphosphate aldolase, class II: BI380_20020.
  D-Fructose 1-phosphate <=> D-Fructose 1,6-bisphosphate. ATP + D-Fructose 1-phosphate <=> ADP + D-Fructose 1,6-bisphosphate (R13203, EC 2.7.1.56). Catalysed by 1-phosphofructokinase: BI380_09955.
  D-Mannose <=> D-Mannose 6-phosphate. Protein N(pi)-phospho-L-histidine + D-Mannose <=> Protein histidine + D-Mannose 6-phosphate (R02630, EC 2.7.1.191). Catalysed by mannose PTS system EIIA component: BI380_23990.
  D-Fructose <=> D-Fructose 1-phosphate. Protein N(pi)-phospho-L-histidine + D-Fructose <=> Protein histidine + D-Fructose 1-phosphate (R03232, EC 2.7.1.202). Catalysed by fructose PTS system EIIBC or EIIC component: BI380_09950.
  CTP <=> CMP. CTP + H2O <=> CMP + Diphosphate (R00515, EC 3.6.1.-). Catalysed by nucleoside triphosphate pyrophosphatase: BI380_03615.
  CMP <=> Cytidine. CMP + H2O <=> Cytidine + Orthophosphate (R00511, EC 3.1.3.5). Catalysed by 5'-nucleotidase: BI380_26530; 5'/3'-nucleotidase: BI380_30120; 5'-nucleotidase / UDP-sugar diphosphatase: BI380_26425.
  Uracil <=> Cytosine. Cytosine + H2O <=> Uracil + Ammonia (R00974, EC 3.5.4.1). Catalysed by cytosine/creatinine deaminase: BI380_30655.
  Cytidine <=> Cytosine. Cytidine + Orthophosphate <=> Cytosine + alpha-D-Ribose 1-phosphate (R02296, EC 2.4.2.2). Catalysed by purine/pyrimidine-nucleoside phosphorylase: BI380_32045.
  dCTP <=> dCMP. dCTP + H2O <=> dCMP + Diphosphate (R01668, EC 3.6.1.12). Catalysed by dCTP diphosphatase: BI380_08260.
  dCTP <=> dUTP. dCTP + H2O <=> dUTP + Ammonia (R02325, EC 3.5.4.13). Catalysed by dCTP deaminase: BI380_13785.
  dUDP <=> dUMP. ATP + dUMP <=> ADP + dUDP (R02098, EC 2.7.4.9). Catalysed by dTMP kinase: BI380_02615.
  dUMP <=> dCMP. dCMP + H2O <=> dUMP + Ammonia (R01663, EC 3.5.4.12). Catalysed by dCMP deaminase: BI380_02740.
  L-Pipecolate <=> Delta1-Piperideine-2-carboxylate. L-Pipecolate + NAD+ <=> Delta1-Piperideine-2-carboxylate + NADH + H+ (R02201, EC 1.5.1.1). Catalysed by 1-piperideine-2-carboxylate/1-pyrroline-2-carboxylate reductase [NAD(P)H]: BI380_13765.
  L-Serine <=> D-Serine (R00589, EC 5.1.1.10). Catalysed by amino-acid racemase: BI380_01150.
  D-Serine <=> Pyruvate. D-Serine <=> Pyruvate + Ammonia (R00221, EC 4.3.1.18). Catalysed by D-serine dehydratase: BI380_20465.
  L-Serine <=> Dehydroalanine. L-Serine <=> Dehydroalanine + H2O (R00590, EC 4.3.1.17). Catalysed by L-serine/L-threonine ammonia-lyase: BI380_04180.
  L-Serine <=> 5,10-Methylenetetrahydromethanopterin. L-Serine + 5,6,7,8-Tetrahydromethanopterin <=> 5,10-Methylenetetrahydromethanopterin + Glycine + H2O (R09099, EC 2.1.2.1). Catalysed by glycine hydroxymethyltransferase: glyA, BI380_04710.
  D-Glycerate <=> 2-Hydroxy-3-oxopropanoate. D-Glycerate + NAD+ <=> 2-Hydroxy-3-oxopropanoate + NADH + H+ (R01745, EC 1.1.1.60). Catalysed by 2-hydroxy-3-oxopropionate reductase: BI380_13915.
  D-Glycerate <=> 2-Hydroxy-3-oxopropanoate. D-Glycerate + NADP+ <=> 2-Hydroxy-3-oxopropanoate + NADPH + H+ (R01747, EC 1.1.1.60). Catalysed by 2-hydroxy-3-oxopropionate reductase: BI380_13915.
  N-Acetyl-D-glucosamine <=> N-Acetyl-alpha-D-glucosamine 1-phosphate. N-Acetyl-D-glucosamine + ATP <=> N-Acetyl-alpha-D-glucosamine 1-phosphate + ADP (R08968, EC 2.7.1.162, 2.7.1.-). Catalysed by N-acetylmuramate 1-kinase: BI380_21685.
  Chitobiose <=> N-Acetyl-D-glucosamine. Chitobiose + H2O <=> 2 N-Acetyl-D-glucosamine (R00022, EC 3.2.1.52). Catalysed by beta-N-acetylhexosaminidase: BI380_28985.
  Uroporphyrinogen I <=> Coproporphyrinogen I. Uroporphyrinogen I <=> Coproporphyrinogen I + 4 CO2 (R04972, EC 4.1.1.37). Catalysed by uroporphyrinogen decarboxylase: BI380_24480.
  Protoporphyrin <=> Magnesium protoporphyrin. ATP + Protoporphyrin + Magnesium cation + H2O <=> ADP + Orthophosphate + Magnesium protoporphyrin + 2 H+ (R03877, EC 6.6.1.1). Catalysed by magnesium chelatase subunit I: BI380_26325.
  Heme <=> Heme O. Heme + H2O + trans,trans-Farnesyl diphosphate <=> Heme O + Diphosphate (R07411, EC 2.5.1.141). Catalysed by heme o synthase: BI380_06350.
  Heme O <=> Heme A. Heme O + H2O + 2 Acceptor <=> Heme A + 2 Reduced acceptor (R07412, EC 1.17.99.9). Catalysed by heme a synthase: BI380_06355.
  L-Proline <=> 1-Pyrroline-2-carboxylate. L-Proline + NAD+ <=> 1-Pyrroline-2-carboxylate + NADH + H+ (R01246, EC 1.5.1.1). Catalysed by 1-piperideine-2-carboxylate/1-pyrroline-2-carboxylate reductase [NAD(P)H]: BI380_13765.
  L-Proline <=> 1-Pyrroline-2-carboxylate. L-Proline + NADP+ <=> 1-Pyrroline-2-carboxylate + NADPH + H+ (R01249, EC 1.5.1.1). Catalysed by 1-piperideine-2-carboxylate/1-pyrroline-2-carboxylate reductase [NAD(P)H]: BI380_13765.
  L-Proline <=> Hydroxyproline. L-Proline + 2-Oxoglutarate + Oxygen <=> Hydroxyproline + Succinate + CO2 (R01252, EC 1.14.11.2). Catalysed by prolyl 4-hydroxylase: BI380_28840.
  Hydroxyproline <=> L-1-Pyrroline-3-hydroxy-5-carboxylate. Hydroxyproline + NAD+ <=> L-1-Pyrroline-3-hydroxy-5-carboxylate + NADH + H+ (R03291, EC 1.5.1.2). Catalysed by pyrroline-5-carboxylate reductase: BI380_19610.
  Hydroxyproline <=> L-1-Pyrroline-3-hydroxy-5-carboxylate. Hydroxyproline + NADP+ <=> L-1-Pyrroline-3-hydroxy-5-carboxylate + NADPH + H+ (R03293, EC 1.5.1.2). Catalysed by pyrroline-5-carboxylate reductase: BI380_19610.
  UMP <=> UTP. UTP + H2O <=> UMP + Diphosphate (R00662, EC 3.6.1.-). Catalysed by nucleoside triphosphate pyrophosphatase: BI380_03615; UTP pyrophosphatase: BI380_10015.
  UMP <=> Uridine. UMP + H2O <=> Uridine + Orthophosphate (R00963, EC 3.1.3.5). Catalysed by 5'-nucleotidase: BI380_26530; 5'/3'-nucleotidase: BI380_30120; 5'-nucleotidase / UDP-sugar diphosphatase: BI380_26425.
  UMP <=> Uracil. UMP + Diphosphate <=> Uracil + 5-Phospho-alpha-D-ribose 1-diphosphate (R00966, EC 2.4.2.9). Catalysed by uracil phosphoribosyltransferase: BI380_03575; pyrimidine operon attenuation protein / uracil phosphoribosyltransferase: BI380_16485.
  Riboflavin <=> FMN. FMN + H2O <=> Riboflavin + Orthophosphate (R00548, EC 3.1.3.102). Catalysed by FMN hydrolase / 5-amino-6-(5-phospho-D-ribitylamino)uracil phosphatase: BI380_11455.
  Thiamin diphosphate <=> Thiamin monophosphate. Thiamin diphosphate + H2O <=> Thiamin monophosphate + Orthophosphate (R00615, EC 3.6.1.-). Catalysed by ribosome biogenesis GTPase / thiamine phosphate phosphatase: BI380_28480.
  Thiamin diphosphate <=> Thiamin triphosphate. Thiamin diphosphate + ADP <=> Thiamin triphosphate + AMP (R11319, EC 2.7.4.3). Catalysed by adenylate kinase: BI380_04095.
  Inositol 1-phosphate <=> myo-Inositol. Inositol 1-phosphate + H2O <=> myo-Inositol + Orthophosphate (R01185, EC 3.1.3.25). Catalysed by myo-inositol-1(or 4)-monophosphatase: BI380_12725.
  myo-Inositol <=> 2,4,6/3,5-Pentahydroxycyclohexanone. myo-Inositol + NAD+ <=> 2,4,6/3,5-Pentahydroxycyclohexanone + NADH + H+ (R01183, EC 1.1.1.18). Catalysed by myo-inositol 2-dehydrogenase / D-chiro-inositol 1-dehydrogenase: BI380_08660.
  2,4,6/3,5-Pentahydroxycyclohexanone <=> 3D-3,5/4-Trihydroxycyclohexane-1,2-dione. 2,4,6/3,5-Pentahydroxycyclohexanone <=> 3D-3,5/4-Trihydroxycyclohexane-1,2-dione + H2O (R02782, EC 4.2.1.44). Catalysed by inosose dehydratase: BI380_08625, BI380_08665.
  3D-3,5/4-Trihydroxycyclohexane-1,2-dione <=> 5-Deoxy-D-glucuronate. 3D-3,5/4-Trihydroxycyclohexane-1,2-dione + H2O <=> 5-Deoxy-D-glucuronate (R08603, EC 3.7.1.22). Catalysed by 3D-(3,5/4)-trihydroxycyclohexane-1,2-dione acylhydrolase (decyclizing): BI380_08630.
  5-Deoxy-D-glucuronate <=> 2-Deoxy-5-keto-D-gluconic acid (R08503, EC 5.3.1.30). Catalysed by 5-deoxy-glucuronate isomerase: BI380_19775.
  Menaquinone <=> Menaquinol. Menaquinone + H+ + NADH <=> Menaquinol + NAD+ (R02964, EC 1.6.5.2). Catalysed by NAD(P)H dehydrogenase (quinone): BI380_21710; NAD(P)H dehydrogenase (quinone): BI380_06245.
  4-Hydroxybenzoate <=> 4-Hydroxybenzaldehyde. 4-Hydroxybenzaldehyde + NAD+ + H2O <=> 4-Hydroxybenzoate + NADH + H+ (R01293, EC 1.2.1.28). Catalysed by benzaldehyde dehydrogenase (NAD): BI380_29800.
  3,4-Dihydroxybenzoate <=> 4-Carboxy-2-hydroxymuconate semialdehyde. 3,4-Dihydroxybenzoate + Oxygen <=> 4-Carboxy-2-hydroxymuconate semialdehyde (R01632, EC 1.13.11.8). Catalysed by protocatechuate 4,5-dioxygenase, alpha chain: BI380_01390, BI380_05120, BI380_20115; protocatechuate 4,5-dioxygenase, beta chain: BI380_01395, BI380_05115, BI380_20120.
  4-Hydroxybenzoate <=> 3,4-Dihydroxybenzoate. 4-Hydroxybenzoate + Oxygen + NADPH + H+ <=> 3,4-Dihydroxybenzoate + NADP+ + H2O (R01298, EC 1.14.13.2). Catalysed by p-hydroxybenzoate 3-monooxygenase: BI380_07630.
  2-Polyprenyl-6-methoxy-1,4-benzoquinone <=> 2-Polyprenyl-3-methyl-6-methoxy-1,4-benzoquinone. 2-Polyprenyl-6-methoxy-1,4-benzoquinone + S-Adenosyl-L-methionine <=> 2-Polyprenyl-3-methyl-6-methoxy-1,4-benzoquinone + S-Adenosyl-L-homocysteine (R08774). Catalysed by demethylmenaquinone methyltransferase / 2-methoxy-6-polyprenyl-1,4-benzoquinol methylase: BI380_27820.
  2-Polyprenyl-3-methyl-6-methoxy-1,4-benzoquinone <=> 2-Polyprenyl-3-methyl-5-hydroxy-6-methoxy-1,4-benzoquinone. 2-Polyprenyl-3-methyl-6-methoxy-1,4-benzoquinone + Reduced acceptor + Oxygen <=> 2-Polyprenyl-3-methyl-5-hydroxy-6-methoxy-1,4-benzoquinone + Acceptor + H2O (R08775, EC 1.14.13.-). Catalysed by 3-demethoxyubiquinol 3-hydroxylase: BI380_26635.

Name of this pathway: Metabolic pathways - Delftia tsuruhatensis
KEGG pathway dts01100
